Reactions with no subsystem in an organism or community that the file does not name
Subsystem of Automatically generated model for Zebrafish-Liver-het - Zebrafish-Liver-het (SimonLammmm/ad-pd-retinoid), a genome-scale metabolic model of an organism or community that the file does not name. It holds 13 reactions.

reaction | equation | compartment | EC | gene rule | PMID
R276_m: Uridine triphosphate:AMP phosphotransferase; [mitochondria] | AMP + UTP → ADP + UDP | mitochondrial matrix | 2.7.4.10 | - | -
R868_m: 2-oxoglutarate:[dihydrolipoyllysine-residue succinyltransferase]-lipoyllysine 2-oxidoreductase (decarboxylating, acceptor-succinylating) [mitochondria] | 2-Oxoglutarate + Lipoamide-E → CO2 + S-Succinyldihydrolipoamide-E | mitochondrial matrix | 1.2.4.2 | - | -
R869_m: 3-methyl-2-oxobutanoate:[dihydrolipoyllysine-residue (2-methylpropanoyl)transferase] lipoyllysine 2-oxidoreductase (decarboxylating, acceptor-2-methylpropanoylating) [mitochondria] | 3-Methyl-2-oxobutanoate + Lipoamide-E → CO2 + S-(2-Methylpropanoyl)-dihydrolipoamide-E | mitochondrial matrix | 1.2.4.4 | - | -
R870_m: 4-methyl-2-oxopentanoate:[dihydrolipoyllysine-residue (2-methylpropanoyl)transferase] lipoyllysine 2-oxidoreductase (decarboxylating, acceptor-2-methylpropanoylating) [mitochondria] | 4-Methyl-2-oxopentanoate + Lipoamide-E → CO2 + S-(3-Methylbutanoyl)-dihydrolipoamide | mitochondrial matrix | 1.2.4.4 | - | -
BTNt3ile: Biotin transport via sodium symport | H2O [cytoplasm] + ATP [cytoplasm] + Biotin [extracellular space] + 2 Sodium [extracellular space] → ADP [cytoplasm] + Phosphate [cytoplasm] + proton [cytoplasm] + Biotin [cytoplasm] + 2 Sodium [cytoplasm] | several | - | - | -
r1391: amylo-1,6-glucosidase, 4-alpha-glucanotransferase  EC:2.4.1.25 | phosphorylase-limit dextrin (glycogenin-1,6{4[1,4-Glc], 4[1,4-Glc]}) → Glycogenin-G7G1 | cytoplasm | - | - | -
r1392: amylo-1,6-glucosidase, 4-alpha-glucanotransferase  EC:3.2.1.33 | H2O + Glycogenin-G7G1 → D-glucose + glycogen, structure 3 (glycogenin-7[1,4-Glc]) | cytoplasm | - | - | -
ALCD21_L: alcohol dehydrogenase (L-1,2-propanediol) [cytosol] | Nicotinamide adenine dinucleotide + 1,2-Propanediol → Nicotinamide adenine dinucleotide - reduced + proton + L-Lactaldehyde | cytoplasm | - | - | -
GLYC3PFADm: glycerophosphate shuttle for trasnfer of reducing equivalents  [mitochondria] | Flavin adenine dinucleotide oxidized + Glycerol 3-phosphate → Dihydroxyacetone phosphate + Flavin adenine dinucleotide reduced | mitochondrial matrix | 1.1.5.3 | - | -
BTNCLm: biotin-carboxyl-carrier-protein:carbon-dioxide ligase (ADP-forming) [mitochondria] | ATP + Bicarbonate + Holo-[carboxylase] ⇌ ADP + Phosphate + Carboxybiotin-carboxyl-carrier protein | mitochondrial matrix | 6.3.4.14 | - | -
ACCOACLm: Acetyl-CoA:carbon-dioxide ligase (ADP-forming) [mitochondria] | Acetyl-CoA + Carboxybiotin-carboxyl-carrier protein ⇌ Malonyl-CoA + Holo-[carboxylase] | mitochondrial matrix | 6.4.1.2 | - | -
r1403: Protein degradation | 175 H2O + 175 ATP + primed glycogenin (glycogenin-8[1,4-Glc]) → 175 ADP + 175 Phosphate + 15 L-Glutamate + 18 Glycine + 22 L-Alanine + 18 L-Lysine + 26 L-Aspartate + 12 L-Arginine + 14 L-Glutamine + 31 L-Serine + 8 L-Methionine + 7 L-tryptophan + 20 L-Phenylalanine + 13 L-Tyrosine + 6 L-Cysteine + 39 L-Leucine + 9 L-histidine + 15 L-Proline + 12 L-Asparagine + 28 L-Valine + 25 L-Threonine + 12 L-Isoleucine | cytoplasm | - | - | -
r1402: glycogenin  Protein assembly | 1400 H2O + 1400 ATP + 15 L-Glutamate + 18 Glycine + 22 L-Alanine + 18 L-Lysine + 26 L-Aspartate + 12 L-Arginine + 14 L-Glutamine + 31 L-Serine + 8 L-Methionine + 7 L-tryptophan + 20 L-Phenylalanine + 13 L-Tyrosine + 6 L-Cysteine + 39 L-Leucine + 9 L-histidine + 15 L-Proline + 12 L-Asparagine + 28 L-Valine + 25 L-Threonine + 12 L-Isoleucine → 1050 ADP + 1050 Phosphate + 350 Diphosphate + 350 AMP + primed glycogenin (glycogenin-8[1,4-Glc]) | cytoplasm | - | - | -